One subsystem of ViNE (diCenzo-GC/ViNE_Reconstruction), a genome-scale metabolic model of an organism or community that the file does not name: 6 reactions.

reaction | equation | compartment | EC | gene rule | PMID
arginine deiminase | NoduleIId_WATER[C] + NoduleIId_ARG[C] => NoduleIId_PROTON[C] + NoduleIId_L-CITRULLINE[C] + NoduleIId_AMMONIA[C] | C | - | - | -
citrullinase | NoduleIId_WATER[C] + NoduleIId_PROTON[C] + NoduleIId_L-CITRULLINE[C] => NoduleIId_CARBON-DIOXIDE[C] + NoduleIId_L-ORNITHINE[C] + NoduleIId_AMMONIA[C] | C | - | - | -
arginine deiminase | NoduleIIp_WATER[C] + NoduleIIp_ARG[C] => NoduleIIp_PROTON[C] + NoduleIIp_L-CITRULLINE[C] + NoduleIIp_AMMONIA[C] | C | - | - | -
citrullinase | NoduleIIp_WATER[C] + NoduleIIp_PROTON[C] + NoduleIIp_L-CITRULLINE[C] => NoduleIIp_CARBON-DIOXIDE[C] + NoduleIIp_L-ORNITHINE[C] + NoduleIIp_AMMONIA[C] | C | - | - | -
arginine deiminase | NoduleIZ_WATER[C] + NoduleIZ_ARG[C] => NoduleIZ_PROTON[C] + NoduleIZ_L-CITRULLINE[C] + NoduleIZ_AMMONIA[C] | C | - | - | -
citrullinase | NoduleIZ_WATER[C] + NoduleIZ_PROTON[C] + NoduleIZ_L-CITRULLINE[C] => NoduleIZ_CARBON-DIOXIDE[C] + NoduleIZ_L-ORNITHINE[C] + NoduleIZ_AMMONIA[C] | C | - | - | -

Subsystem: proline biosynthesis II (from arginine)